Inositol phosphate metabolism in Escherichia coli KTE237
Subsystem of AGORA2 Escherichia coli KTE237, a genome-scale metabolic model of Escherichia coli KTE237, version 2.01. It holds 9 reactions and 9 genes.

reaction | equation | compartment | EC | gene rule | PMID
HMR_6549: 1-Phosphatidyl-1D-Myo-Inositol-3, 4-Bisphosphate 4-Phosphohydrolase | H2O + 1-phosphatidyl-1D-myo-inositol 3,4-bisphosphate(5-) -> 1-phosphatidyl-1D-myo-inositol 3-phosphate(3-) + phosphate | cytosol | 3.1.3.66 | A199_RS00315 | -
MI145PK: Inositol-1, 4, 5-Trisphosphate 3-Kinase | ATP + 1D-myo-inositol 1,4,5-trisphosphate(6-) -> ADP + H+ + 1D-myo-inositol 1,3,4,5-tetrakisphosphate(8-) | cytosol | - | WP_001550907.1 or A199_RS18670 | -
MI1PP: Myo-Inositol 1-Phosphatase | H2O + 1D-myo-inositol 1-phosphate(2-) -> myo-inositol + phosphate | cytosol | 3.1.3.25 | A199_RS09785 | -
MI34PP: Inositol-3, 4-Bisphosphate 4-Phosphatase | H2O + 1D-myo-Inositol 3,4-bisphosphate -> 1D-myo-inositol 3-phosphate(2-) + phosphate | cytosol | 3.1.3.66 | A199_RS00315 | -
MI3PP: Myo-Inositol 3-Phosphatase | H2O + 1D-myo-inositol 3-phosphate(2-) -> myo-inositol + phosphate | cytosol | 3.1.3.25 | A199_RS09785 | -
MI4PP: Myo-Inositol 4-Phosphatase | H2O + 1D-myo-inositol 4-phosphate(2-) -> myo-inositol + phosphate | cytosol | 3.1.3.25 | A199_RS09785 | -
MINOHPPH: myo-Inositol-hexakisphosphate 6-phosphohydrolase | H2O + myo-inositol hexakisphosphate(12-) <-> myo-inositol 1,3,4,5,6-pentakisphosphate(10-) + phosphate | cytosol | - | A199_RS23795 or WP_001132956.1 | -
PITPPH: Phosphatidylinositol-3,4,5-trisphosphate 3-phosphohydrolase | H2O + 1-phosphatidyl-1D-myo-inositol 3,4,5-trisphosphate(7-) <-> phosphatidylinositol 4,5-bisphosphate + phosphate | cytosol | - | WP_001551282.1 | -
PMIPPT: ATP:1-phosphatidyl-1D-myo-inositol-4-phosphate 5-phosphotransferase | ATP + 1-phosphatidyl-1D-myo-inositol 4-phosphate(3-) <-> ADP + H+ + phosphatidylinositol 4,5-bisphosphate | cytosol | - | WP_000818618.1 or WP_000193393.1 | -

Genes: A199_RS00315, WP_001550907.1, A199_RS18670, A199_RS09785, A199_RS23795, WP_001132956.1, WP_001551282.1, WP_000818618.1, WP_000193393.1